Path2Models BMID000000140565: Fluorobenzoate degradation
Organism: Yersinia enterocolitica subsp. palearctica serotype O:9 / biotype 3 (strain 105.5R(r))
2 reactions and 1 gene.
The model assigns no subsystems; reactions are grouped by the KEGG pathway of their KEGG reaction, so a group may be only a fragment of its pathway. Arrows are two-way because the pipeline did not curate directions.

- H2O + 4-Fluoromuconolactone <=> 2 H(+) + maleylacetate + fluoride in the intracellular. 4-fluoromuconolactone lactonohydrolase (EC 3.1.1.45), encoded by YE105_C0250.
- H2O + 5-Fluoromuconolactone <=> 2 H(+) + maleylacetate + fluoride in the intracellular. 5-fluoromuconolactone lactonohydrolase (EC 3.1.1.45), encoded by YE105_C0250.